Pathway: Benzoate degradation - Chloroflexus aurantiacus Y-400-fl
KEGG pathway chl00362
Organism: Chloroflexus aurantiacus Y-400-fl (Prokaryotes > Bacteria > Chloroflexota > Chloroflexus)
Derived from the reference map by orthology, which does not show that the pathway is active here.
Class: Metabolism > Xenobiotics biodegradation and metabolism

Reactions:
* Catechol => 2-Hydroxymuconate semialdehyde. Catechol + Oxygen <=> 2-Hydroxymuconate semialdehyde (R00816, EC 1.13.11.2). Catalysed by catechol 2,3-dioxygenase: Chy400_3021.
* 2-Hydroxymuconate semialdehyde => 2-Hydroxy-2,4-pentadienoate. 2-Hydroxy-2,4-pentadienoate + Formate <=> 2-Hydroxymuconate semialdehyde + H2O (R02604, EC 3.7.1.9). Catalysed by 2-hydroxymuconate-semialdehyde hydrolase: Chy400_1475.
* 2-Hydroxy-2,4-pentadienoate => 4-Hydroxy-2-oxopentanoate. 2-Hydroxy-2,4-pentadienoate + H2O <=> 4-Hydroxy-2-oxopentanoate (R02601, EC 4.2.1.80). Catalysed by 2-keto-4-pentenoate hydratase: Chy400_1479.
* 4-Hydroxy-2-oxopentanoate => Acetaldehyde + Pyruvate. Acetaldehyde + Pyruvate <=> 4-Hydroxy-2-oxopentanoate (R00750, EC 4.1.3.39). Catalysed by 4-hydroxy 2-oxovalerate aldolase: Chy400_1473.
* Acetaldehyde <=> Acetyl-CoA. Acetaldehyde + CoA + NAD+ <=> Acetyl-CoA + NADH + H+ (R00228, EC 1.2.1.10). Catalysed by acetaldehyde dehydrogenase: Chy400_1472.
* 2-Hydroxymuconate semialdehyde => 2-Hydroxymuconate. 2-Hydroxymuconate semialdehyde + NAD+ + H2O <=> 2-Hydroxymuconate + NADH + H+ (R02762, EC 1.2.1.85). Catalysed by aminomuconate-semialdehyde/2-hydroxymuconate-6-semialdehyde dehydrogenase: Chy400_1478.
* 2-Hydroxymuconate <=> gamma-Oxalocrotonate (R03966, EC 5.3.2.6). Catalysed by 4-oxalocrotonate tautomerase: Chy400_1476.
* 3-Oxoadipyl-CoA => Succinyl-CoA + Acetyl-CoA. Succinyl-CoA + Acetyl-CoA <=> CoA + 3-Oxoadipyl-CoA (R00829, EC 2.3.1.16). Catalysed by acetyl-CoA acyltransferase: Chy400_3476.
* 3-Hydroxypimeloyl-CoA => 3-Oxopimeloyl-CoA. 3-Hydroxypimeloyl-CoA + NAD+ <=> 3-Oxopimeloyl-CoA + NADH + H+ (R05305, EC 1.1.1.35). Catalysed by 3-hydroxyacyl-CoA dehydrogenase: Chy400_3477.
* 3-Oxopimeloyl-CoA => Glutaryl-CoA. 3-Oxopimeloyl-CoA + CoA <=> Glutaryl-CoA + Acetyl-CoA (R05586, EC 2.3.1.16). Catalysed by acetyl-CoA acyltransferase: Chy400_3476.
* Glutaryl-CoA => Crotonoyl-CoA. Glutaryl-CoA + Electron-transferring flavoprotein <=> Crotonoyl-CoA + Reduced electron-transferring flavoprotein + CO2 (R02488, EC 1.3.8.6). Catalysed by glutaryl-CoA dehydrogenase: Chy400_3838.
* Crotonoyl-CoA => (S)-3-Hydroxybutanoyl-CoA. (S)-3-Hydroxybutanoyl-CoA <=> Crotonoyl-CoA + H2O (R03026, EC 4.2.1.17). Catalysed by enoyl-CoA hydratase: Chy400_0108.
* Acetoacetyl-CoA => Acetyl-CoA. 2 Acetyl-CoA <=> CoA + Acetoacetyl-CoA (R00238, EC 2.3.1.16, 2.3.1.9). Catalysed by acetyl-CoA C-acetyltransferase: Chy400_0249, Chy400_1584, Chy400_1673; acetyl-CoA acyltransferase: Chy400_3476.
* Glutaryl-CoA => Glutaconyl-1-CoA. Glutaryl-CoA + Acceptor <=> Glutaconyl-1-CoA + Reduced acceptor (R05579, EC 1.3.99.32). Catalysed by glutaryl-CoA dehydrogenase (non-decarboxylating): Chy400_2879.
* Glutaconyl-1-CoA => Crotonoyl-CoA. Glutaconyl-1-CoA <=> Crotonoyl-CoA + CO2 (R03028, EC 1.3.8.6, 7.2.4.5). Catalysed by carboxybiotin decarboxylase: Chy400_3298, Chy400_3694.
* 3-Sulfocatechol => 2-Hydroxymuconate. 3-Sulfocatechol + Oxygen + H2O <=> 2-Hydroxymuconate + Sulfite (R07795, EC 1.13.11.2). Catalysed by catechol 2,3-dioxygenase: Chy400_3021.

Modules complete in this genome:
* Catechol meta-cleavage, catechol => acetyl-CoA / 4-methylcatechol => propanoyl-CoA (M00569)
